Citric Acid Cycle in an organism or community that the file does not name
Subsystem of GCF_009874195.1 (pascalaldo/bigg_models_data), a genome-scale metabolic model of an organism or community that the file does not name. It holds 7 reactions and 6 genes.
The model file names no subsystems; reactions are grouped by the subsystem or pathway that their identifiers have in BiGG, VMH, KEGG or MetaCyc, so a group may be only a fragment of its pathway.

reaction | equation | compartment | EC | gene rule | PMID
Fumarase | Fumarate + H2O <-> L-Malate | cytosol | 4.2.1.2 | CLOINNGCF_009874195_18930 | -
Malate dehydrogenase | L-Malate + NAD+ <-> H+ + NADH + Oxaloacetate | cytosol | 1.1.1.299, 1.1.1.37 | CLOINNGCF_009874195_12150 | -
Citrate synthase | Acetyl-CoA + H2O + Oxaloacetate -> Citrate + CoA + H+ | cytosol | 2.3.3.1, 2.3.3.16, 2.3.3.3 | CLOINNGCF_009874195_02870 or CLOINNGCF_009874195_18460 | -
Aconitate hydratase | Citrate <-> Isocitrate | cytosol | 4.2.1.3 | CLOINNGCF_009874195_02875 | -
Aconitase (half-reaction B, Isocitrate hydro-lyase) | Cis-Aconitate + H2O <-> Isocitrate | cytosol | 4.2.1.3 | CLOINNGCF_009874195_02875 | -
Isocitrate dehydrogenase (NADP) | Isocitrate + NADP+ <-> 2-Oxoglutarate + CO2 + NADPH | cytosol | 1.1.1.42 | CLOINNGCF_009874195_02865 | -
Aconitase (half-reaction A, Citrate hydro-lyase) | Citrate <-> Cis-Aconitate + H2O | cytosol | 4.2.1.3 | CLOINNGCF_009874195_02875 | -

Genes: CLOINNGCF_009874195_02875, CLOINNGCF_009874195_02870, CLOINNGCF_009874195_18460, CLOINNGCF_009874195_18930, CLOINNGCF_009874195_02865, CLOINNGCF_009874195_12150